pyruvate fermentation to acetate IV in Phocaeicola vulgatus ATCC 8482
Subsystem of Generated by homology with MetaCyc database (JunGeng/Microbiota-D3), a genome-scale metabolic model of Phocaeicola vulgatus ATCC 8482. It holds 3 reactions and 3 genes.

1. acetate kinase, EC 2.7.2.1
   acetate + ATP <-> acetyl phosphate + ADP  (system)
   Genes: BVU_RS02675 [WP_005840688.1]

2. phosphate acetyltransferase;phosphotransacetylase, EC 2.3.1.8
   acetyl-CoA + phosphate <-> acetyl phosphate + coenzyme A  (system)
   Genes: pta [WP_005840690.1]

3. pyruvate formate-lyase;pyruvate formate lyase, EC 2.3.1.54
   acetyl-CoA + formate <-> coenzyme A + pyruvate  (system)
   Genes: pflB [WP_005847919.1]